Reactions with no subsystem in Bacteroides xylanisolvens (part 1 of 2)
Subsystem of 371601.0 (lanl/friendlyNets), a genome-scale metabolic model of Bacteroides xylanisolvens. It holds 221 reactions and 234 genes.

1. FACOAL160(ISO), EC 6.2.1.3
   fa6 + ATP + CoA → AMP + fa6coa + PPi  (cytosol)
   Genes: UYI72798.1 or UYI75768.1 or UYI74427.1 or UYI75256.1 or UYI76900.1

2. [Acyl-carrier-protein] acetyltransferase
   Myristoyl-ACP + CoA ⇌ Myristoyl-CoA + ACP  (cytosol)
   Genes: UYI77010.1

3. stearyl-ACP:[acyl-carrier-protein] transferase, EC 2.3.1.3
   Octodecanoyl-ACP + CoA + H+ ⇌ strcoa + ACP  (cytosol)
   Genes: UYI77010.1 or UYI75924.1

4. acyl-[acyl-carrier-protein] synthetase  (n-C16:1), EC 6.2.1.20
   hexadecenoate + ATP + ACP → Hexadecenoyl-ACP + PPi + AMP + 2 H+  (cytosol)
   Genes: UYI74585.1 or UYI73932.1 or UYI73040.1 or UYI73927.1

5. laurate-[acyl-carrier-protein] ligase, EC 6.2.1.20
   ATP + ddca + ACP → PPi + AMP + H+ + Dodecanoyl-ACP  (cytosol)
   Genes: UYI74585.1 or UYI73932.1 or UYI73040.1 or UYI73927.1

6. glycerol-3-phosphate acyltransferase (C12:0), EC 2.3.1.15
   Glycerol-3-phosphate + Dodecanoyl-ACP → 1-dodecanoyl-sn-glycerol 3-phosphate + ACP  (cytosol)
   Genes: UYI74585.1 or UYI73932.1 or UYI73040.1 or UYI73927.1

7. acyl-[acyl-carrier-protein] synthetase  (n-C14:1), EC 6.2.1.20
   tetradecenoate + ATP + ACP → PPi + AMP + 2 H+ + Tetradecenoyl-ACP  (cytosol)
   Genes: UYI74585.1 or UYI73932.1 or UYI73040.1 or UYI73927.1

8. glycerol-3-phosphate acyltransferase (C14:1), EC 2.3.1.15
   Tetradecenoyl-ACP + 2 H+ + Glycerol-3-phosphate → 1-tetradec-7-enoyl-sn-glycerol 3-phosphate + ACP  (cytosol)
   Genes: UYI74585.1 or UYI73932.1 or UYI73040.1 or UYI73927.1

9. biomass
   0.00280616 Heme + 0.00280616 Siroheme + 0.0250106 core oligosaccharide lipid A + 0.00280616 Ca2+ + 0.0311453 Stearoylcardiolipin (B. subtilis) + 0.00280616 Calomide + 0.00280616 Tetrahydrofolate + 0.00280616 Ubiquinone-8 + 0.00280616 Fe2+ + 0.0250106 Peptidoglycan polymer (n subunits) + 0.00280616 Menaquinone 8 + 0.00280616 Riboflavin + 0.00280616 NAD + 40.1102 ATP + 0.219088 L-Glutamate + 0.0908319 UTP + 0.00280616 FMN + 0.00280616 Spermidine + 0.00280616 CoA + 0.0311453 phosphatidylethanolamine dioctadecanoyl + 0.0311453 Phosphatidylglycerol dioctadecanoyl + 0.00280616 Sulfate + 0.427934 L-Alanine + DNA replication + 0.00280616 Mn2+ + 0.00280616 Zn2+ + 0.211073 L-Threonine + 0.00280616 10-Formyltetrahydrofolate + 0.00280616 Pyridoxal phosphate + 0.00280616 BIOT + 0.00280616 ACP + 0.246697 L-Arginine + 0.00280616 S-Adenosyl-L-methionine + 0.0157642 TTP + Protein biosynthesis + 0.135407 GTP + 0.375389 L-Leucine + 0.00280616 GSH + 0.00280616 Co2+ + 0.00280616 Cu2+ + 0.200831 L-Aspartate + 0.184355 L-Proline + 0.0841036 CTP + 0.00280616 2-Demethylmenaquinone 8 + 0.241799 L-Isoleucine + 0.219088 L-Glutamine + 0.00280616 NADP + 0.00280616 5-Methyltetrahydrofolate + 0.50987 Glycine + 0.154519 L-Phenylalanine + RNA transcription + 0.00280616 Putrescine + 0.0162769 dCTP + 0.200831 L-Asparagine + 0.127801 L-Methionine + 0.00280616 UDP-N-acetylglucosamine + 0.0157642 dATP + 0.00280616 Cl- + 0.352233 L-Valine + 0.0250106 Bactoprenyl diphosphate + 0.120677 L-Tyrosine + 0.0472019 L-Tryptophan + 0.0162769 dGTP + 0.00280616 fe3 + 0.0761465 L-Cysteine + 0.00280616 TPP + 0.0792636 L-Histidine + 35.5403 H2O + 0.00280616 FAD + 0.179456 L-Serine + 0.00280616 K+ + 0.285438 L-Lysine + 0.00280616 Mg → 0.00280616 apo-ACP + Biomass + 0.00280616 Dimethylbenzimidazole + 40 ADP + 40 H+ + 0.4846 PPi + 39.9972 Phosphate + 0.0250106 Peptidoglycan polymer (n-1 subunits) + 0.00280616 Cobinamide  (cytosol)

10. Peptidoglycan subunit synthesis
   Peptidoglycan polymer (n-1 subunits) + Undecaprenyl-diphospho-N-acetylmuramoyl--N-acetylglucosamine-L-ala-D-glu-meso-2-6-diaminopimeloyl-D-ala-D-ala ⇌ Bactoprenyl diphosphate + Peptidoglycan polymer (n subunits)  (cytosol)
   Genes: UYI73208.1 or UYI75445.1

11. DNA replication
   → DNA replication  (cytosol)
   Genes: UYI73960.1 or UYI76464.1 or ((UYI75168.1 or UYI74382.1) and UYI75778.1 and (UYI76402.1 or UYI72777.1) and UYI75669.1 and UYI74519.1 and UYI75310.1 and UYI72410.1 and UYI72425.1 and UYI76547.1 and UYI74061.1 and UYI76265.1)

12. isohexadecanoyl-Phosphatidylglycerophosphate phosphohydrolase, EC 3.1.3.27
   Diisohexadecanoylphosphatidylglycerophosphate + H2O → Diisohexadecanoylphosphatidylglycerol + Phosphate + H+  (cytosol)
   Genes: UYI76361.1

13. aminopeptidase, EC 3.4.13.18
   gly-asp-L + H2O ⇌ Glycine + L-Aspartate  (cytosol)
   Genes: UYI77023.1 or UYI77023.1 or UYI75356.1 or UYI76861.1

14. Gly-Phe aminopeptidase, EC 3.4.11.2
   Gly-Phe + H2O ⇌ L-Phenylalanine + Glycine  (cytosol)
   Genes: UYI77023.1 or UYI77023.1 or UYI75356.1 or UYI76861.1

15. aminopeptidase, EC 3.4.13.18
   H2O + L-alanylglycine ⇌ L-Alanine + Glycine  (cytosol)
   Genes: UYI77023.1 or UYI77023.1 or UYI75356.1 or UYI76861.1

16. Gly-Try aminopeptidase, EC 3.4.11.2
   Gly-Tyr + H2O ⇌ L-Tyrosine + Glycine  (cytosol)
   Genes: UYI77023.1 or UYI77023.1 or UYI75356.1 or UYI76861.1

17. aminopeptidase, EC 3.4.13.18
   Gly-Gln + H2O ⇌ Glycine + L-Glutamine  (cytosol)
   Genes: UYI77023.1 or UYI77023.1 or UYI75356.1 or UYI76861.1

18. Gly-Cys aminopeptidase, EC 3.4.11.2
   Gly-Cys + H2O ⇌ Glycine + L-Cysteine  (cytosol)
   Genes: UYI77023.1 or UYI77023.1 or UYI75356.1 or UYI76861.1

19. methionyl aminopeptidase
   gly-glu-L + H2O ⇌ L-Glutamate + Glycine  (cytosol)
   Genes: UYI77023.1 or UYI77023.1 or UYI75356.1 or UYI76861.1

20. 10-Formyltetrahydrofolate:L-glutamate ligase (ADP-forming), EC 6.3.2.12, 6.3.2.17
   10-Formyltetrahydrofolate + ATP + L-Glutamate → 10-Formyl-THF-L-glutamate + ADP + Phosphate + H+  (cytosol)
   Genes: UYI76579.1 and UYI76579.1

21. methionyl aminopeptidase
   H2O + ala-L-glu-L ⇌ L-Glutamate + L-Alanine  (cytosol)
   Genes: UYI77023.1 or UYI77023.1 or UYI75356.1 or UYI76861.1

22. methionyl aminopeptidase
   H2O + ala-L-Thr-L ⇌ L-Threonine + L-Alanine  (cytosol)
   Genes: UYI77023.1 or UYI77023.1 or UYI75356.1 or UYI76861.1

23. aminopeptidase, EC 3.4.13.18
   Ala-Gln + H2O ⇌ L-Alanine + L-Glutamine  (cytosol)
   Genes: UYI77023.1 or UYI77023.1 or UYI75356.1 or UYI76861.1

24. aminopeptidase, EC 3.4.13.18
   H2O + ala-L-asp-L ⇌ L-Alanine + L-Aspartate  (cytosol)
   Genes: UYI77023.1 or UYI77023.1 or UYI75356.1 or UYI76861.1

25. aminopeptidase, EC 3.4.13.18
   Ala-His + H2O ⇌ L-Alanine + L-Histidine  (cytosol)
   Genes: UYI77023.1 or UYI77023.1 or UYI75356.1 or UYI76861.1

26. methionyl aminopeptidase
   met-L-ala-L + H2O + H+ ⇌ L-Alanine + L-Methionine  (cytosol)
   Genes: UYI77023.1 or UYI77023.1 or UYI75356.1 or UYI76861.1

27. UDP-N-acetylmuramate-alanine ligase
   ATP + L-Alanine + UDP-MurNAc → H2O + ADP + Phosphate + UDP-N-acetylmuramoyl-L-alanine  (cytosol)

28. L-methionine:thioredoxin-disulfide S-oxidoreductase [L-methionine (R)-S-oxide-forming], EC 1.8.4.14
   H2O + L-Methionine + trdox ⇌ L-Methionine (R)-S-oxide + trdrd  (cytosol)
   Genes: UYI76125.1

29. O3-acetyl-L-serine:thiosulfate 2-amino-2-carboxyethyltransferase (reducing, L-cysteine-forming), EC 2.5.1.47, 2.5.1.49
   H2S2O3 + O-Acetyl-L-serine + trdrd → Sulfite + Acetate + H+ + L-Cysteine + trdox  (cytosol)
   Genes: UYI74969.1 or UYI76088.1

30. peptide-methionine:thioredoxin-disulfide S-oxidoreductase, EC 1.8.4.12
   Peptide-L-methionine + H2O + trdox ⇌ Peptide-L-methionine (R)-S-oxide + trdrd  (cytosol)
   Genes: UYI75454.1

31. hydrogen peroxide reductase (thioredoxin), EC 1.11.1.-
   H2O2 + trdrd → 2 H2O + trdox  (cytosol)
   Genes: UYI73366.1

32. aminopeptidase, EC 3.4.13.18
   H2O + Gly-Met ⇌ Glycine + L-Methionine  (cytosol)
   Genes: UYI77023.1 or UYI77023.1 or UYI75356.1 or UYI76861.1

33. Gly-Leu aminopeptidase, EC 3.4.11.2
   Gly-Leu + H2O ⇌ Glycine + L-Leucine  (cytosol)
   Genes: UYI77023.1 or UYI77023.1 or UYI75356.1 or UYI76861.1

34. methionyl aminopeptidase
   H2O + gly-asn-L ⇌ Glycine + L-Asparagine  (cytosol)
   Genes: UYI77023.1 or UYI77023.1 or UYI75356.1 or UYI76861.1

35. Sulfate adenyltransferase
   GTP + Sulfate + H2O + ATP → GDP + APS + Phosphate + PPi + H+  (cytosol)
   Genes: UYI73021.1 and UYI77076.1

36. O-Succinylbenzoyl-CoA 1,4-dihydroxy-2-naphthoate-lyase, EC 4.1.3.36
   Succinylbenzoyl-CoA → CoA + 1-4-Dihydroxy-2-naphthoate  (cytosol)
   Genes: UYI73297.1

37. 1-tetradecanoyl-sn-glycerol 3-phosphate O-acyltransferase (n-C14:0), EC 2.3.1.51
   1-tetradecanoyl-sn-glycerol 3-phosphate + H+ + Myristoyl-ACP → 1,2-ditetradecanoyl-sn-glycerol 3-phosphate + ACP  (cytosol)
   Genes: UYI73148.1 or UYI77090.1

38. CDP-diacylglycerol synthetase (n-C14:0), EC 2.7.7.41
   CTP + 1,2-ditetradecanoyl-sn-glycerol 3-phosphate → PPi + H+ + CDP-1,2-ditetradecanoylglycerol  (cytosol)
   Genes: UYI73838.1 or UYI73483.1

39. Phosphatidylserine syntase (n-C14:0), EC 2.7.8.8
   CDP-1,2-ditetradecanoylglycerol + L-Serine → phosphatidylserine ditetradecanoyl + CMP + 2 H+  (cytosol)
   Genes: UYI75667.1

40. Phosphatidylserine decarboxylase (n-C14:0), EC 4.1.1.65
   2 H+ + phosphatidylserine ditetradecanoyl → phosphatidylethanolamine ditetradecanoyl + CO2  (cytosol)
   Genes: UYI75668.1

41. isohexadecanoyl-phosphatidate cytidylyltransferase, EC 2.7.7.41
   1,2-diisohexadecanoyl-sn-glycerol 3-phosphate + CTP → PPi + H+ + CDP-1,2-diisohexadecanoylglycerol  (cytosol)
   Genes: UYI73838.1 or UYI73483.1

42. isohexadecanoyl-CDPdiacylglycerol-serine O-phosphatidyltransferase, EC 2.7.8.8
   CDP-1,2-diisohexadecanoylglycerol + L-Serine → Diisohexadecanoylphosphatidylserine + CMP + 2 H+  (cytosol)
   Genes: UYI75667.1

43. isohexadecanoyl-phosphatidylserine decarboxylase, EC 4.1.1.65
   2 H+ + Diisohexadecanoylphosphatidylserine → Diisohexadecanoylphosphatidylethanolamine + CO2  (cytosol)
   Genes: UYI75668.1

44. Lactose galactohydrolase, EC 3.2.1.108, 3.2.1.23
   LACT + H2O ⇌ Galactose + D-Glucose  (cytosol)
   Genes: UYI74441.1 or UYI73328.1 or UYI73661.1 or UYI74108.1 or UYI75156.1 or UYI74608.1 or UYI72549.1 or UYI74895.1 or UYI75531.1 or UYI74258.1 or UYI75655.1 or UYI73524.1 or UYI75892.1 or UYI74271.1 or UYI74466.1 or UYI75026.1 or UYI72484.1 or UYI74686.1 or UYI74945.1 or UYI76256.1 or UYI76255.1 or UYI72505.1 or UYI73232.1 or UYI74620.1

45. Maltodextrin glucosidase (maltopentaose)
   Maltopentaose + H2O ⇌ Maltotetraose + D-Glucose  (cytosol)
   Genes: UYI73907.1

46. Maltodextrin glucosidase (maltohexaose)
   H2O + Maltohexaose ⇌ D-Glucose + Maltopentaose  (cytosol)
   Genes: UYI73907.1

47. D-glucose aldose-ketose-isomerase, EC 5.3.1.5
   D-Glucose ⇌ D-Fructose  (cytosol)
   Genes: UYI77014.1

48. ATP:D-fructose 6-phosphotransferase, EC 2.7.1.1, 2.7.1.4
   D-Fructose + ATP → ADP + H+ + D-fructose-6-phosphate  (cytosol)
   Genes: UYI73493.1 or UYI76153.1 or UYI74712.1

49. D-mannose-6-phosphate aldose-ketose-isomerase, EC 5.3.1.8
   D-mannose-6-phosphate ⇌ D-fructose-6-phosphate  (cytosol)
   Genes: UYI73069.1

50. D-glucose-6-phosphate aldose-ketose-isomerase, EC 5.3.1.9
   D-glucose-6-phosphate ⇌ D-fructose-6-phosphate  (cytosol)
   Genes: UYI75822.1

51. Amylomaltase (maltohexaose), EC 2.4.1.25
   Maltose + Maltohexaose ⇌ Maltoheptaose + D-Glucose  (cytosol)
   Genes: UYI75775.1

52. Maltodextrin phosphorylase (maltopentaose)
   Phosphate + Maltopentaose ⇌ Glucose-1-phosphate + Maltotetraose  (cytosol)
   Genes: UYI76627.1 or UYI76389.1

53. 1,4-alpha-glucan-branching enzyme
   Glycogen + Phosphate ⇌ glycogen(n-1) + Glucose-1-phosphate  (cytosol)
   Genes: UYI76627.1 or UYI76389.1

54. Maltodextrin phosphorylase (maltohexaose)
   Phosphate + Maltohexaose ⇌ Glucose-1-phosphate + Maltopentaose  (cytosol)
   Genes: UYI76627.1 or UYI76389.1

55. CDP-diacylglycerol synthetase (n-C14:1), EC 2.7.7.41
   1,2-ditetradec-7-enoyl-sn-glycerol 3-phosphate + CTP → CDP-1,2-ditetradec-7-enoylglycerol + PPi + H+  (cytosol)
   Genes: UYI73838.1 or UYI73483.1

56. Phosphatidylserine syntase (n-C14:1), EC 2.7.8.8
   L-Serine + CDP-1,2-ditetradec-7-enoylglycerol → CMP + 2 H+ + phosphatidylserine ditetradec-7-enoyl  (cytosol)
   Genes: UYI75667.1

57. Phosphatidylserine decarboxylase (n-C14:1), EC 4.1.1.65
   phosphatidylserine ditetradec-7-enoyl + 2 H+ → phosphatidylethanolamine ditetradec-7-enoyl + CO2  (cytosol)
   Genes: UYI75668.1

58. 6-methyl-trans-oct-2-enoyl-ACP:NAD+ oxidoreductase (A-specific), EC 1.3.1.0
   6-methyl-trans-oct-2-enoyl-ACP + NADH + H+ → 6-methyl-octanoyl-ACP + NAD  (cytosol)
   Genes: UYI73697.1

59. 5-methyl-3-hydroxy-hexanoyl-ACP hydro-lyase, EC 4.2.1.0
   5-methyl-3-hydroxy-hexanoyl-ACP ⇌ 5-methyl-trans-hex-2-enoyl-ACP + H2O  (cytosol)
   Genes: UYI73685.1

60. 5-methyl-trans-hex-2-enoyl-ACP:NAD+ oxidoreductase (A-specific), EC 1.3.1.0
   NADH + H+ + 5-methyl-trans-hex-2-enoyl-ACP → 5-methyl-hexanoyl-ACP + NAD  (cytosol)
   Genes: UYI73697.1

61. Glycerophosphodiester phosphodiesterase (Glycerophosphoglycerol), EC 3.1.4.46
   Glycerophosphoglycerol + H2O → Glycerol-3-phosphate + Glycerol + H+  (cytosol)
   Genes: UYI75233.1 or UYI74706.1 or UYI77084.1 or UYI75286.1 or UYI73284.1 or UYI74401.1 or UYI75280.1 or UYI74707.1 or UYI76718.1

62. Glycerophosphodiester phosphodiesterase (Glycerophosphoserine), EC 3.1.4.46
   Glycerophosphoserine + H2O ⇌ L-Serine + H+ + Glycerol-3-phosphate  (cytosol)
   Genes: UYI75233.1 or UYI74706.1 or UYI77084.1 or UYI75286.1 or UYI73284.1 or UYI74401.1 or UYI75280.1 or UYI74707.1 or UYI76718.1

63. isotetradecanoyl-CDPdiacylglycerol-serine O-phosphatidyltransferase, EC 2.7.8.8
   CDP-1,2-diisotetradecanoylglycerol + L-Serine → Diisotetradecanoylphosphatidylserine + CMP + 2 H+  (cytosol)
   Genes: UYI75667.1

64. isotetradecanoyl-phosphatidylserine decarboxylase, EC 4.1.1.65
   2 H+ + Diisotetradecanoylphosphatidylserine → Diisotetradecanoylphosphatidylethanolamine + CO2  (cytosol)
   Genes: UYI75668.1

65. Phosphatidylserine syntase (n-C16:1), EC 2.7.8.8
   CDP-1,2-dihexadec-9-enoylglycerol + L-Serine → phosphatidylserine dihexadec-9-enoyl + CMP + 2 H+  (cytosol)
   Genes: UYI75667.1

66. Phosphatidylserine decarboxylase (n-C16:1), EC 4.1.1.65
   2 H+ + phosphatidylserine dihexadec-9-enoyl → phosphatidylethanolamine dihexadec-9enoyl + CO2  (cytosol)
   Genes: UYI75668.1

67. anteisopentadecanoyl-CDPdiacylglycerol-serine O-phosphatidyltransferase, EC 2.7.8.8
   CDP-1,2-dianteisopentadecanoylglycerol + L-Serine → Dianteisopentadecanoylphosphatidylserine + CMP + 2 H+  (cytosol)
   Genes: UYI75667.1

68. anteisopentadecanoyl-phosphatidylserine decarboxylase, EC 4.1.1.65
   2 H+ + Dianteisopentadecanoylphosphatidylserine → Dianteisopentadecanoylphosphatidylethanolamine + CO2  (cytosol)
   Genes: UYI75668.1

69. anteisoheptadecanoyl-CDPdiacylglycerol-serine O-phosphatidyltransferase, EC 2.7.8.8
   CDP-1,2-dianteisoheptadecanoylglycerol + L-Serine → Dianteisoheptadecanoylphosphatidylserine + CMP + 2 H+  (cytosol)
   Genes: UYI75667.1

70. anteisoheptadecanoyl-phosphatidylserine decarboxylase, EC 4.1.1.65
   2 H+ + Dianteisoheptadecanoylphosphatidylserine → Dianteisoheptadecanoylphosphatidylethanolamine + CO2  (cytosol)
   Genes: UYI75668.1

71. Phosphatidylserine syntase (n-C18:0), EC 2.7.8.8
   L-Serine + CDP-1,2-dioctadecanoylglycerol → CMP + 2 H+ + phosphatidylserine dioctadecanoyl  (cytosol)
   Genes: UYI75667.1

72. Phosphatidylserine decarboxylase (n-C18:0), EC 4.1.1.65
   phosphatidylserine dioctadecanoyl + 2 H+ → phosphatidylethanolamine dioctadecanoyl + CO2  (cytosol)
   Genes: UYI75668.1

73. Phosphatidylserine syntase (n-C12:0), EC 2.7.8.8
   L-Serine + CDP-1,2-didodecanoylglycerol → CMP + 2 H+ + phosphatidylserine didodecanoyl  (cytosol)
   Genes: UYI75667.1

74. Phosphatidylserine decarboxylase (n-C12:0), EC 4.1.1.65
   phosphatidylserine didodecanoyl + 2 H+ → phosphatidylethanolamine didodecanoyl + CO2  (cytosol)
   Genes: UYI75668.1

75. isopentadecanoyl-CDPdiacylglycerol-serine O-phosphatidyltransferase, EC 2.7.8.8
   CDP-1,2-diisopentadecanoylglycerol + L-Serine → CMP + 2 H+ + Diisopentadecanoylphosphatidylserine  (cytosol)
   Genes: UYI75667.1

76. isopentadecanoyl-phosphatidylserine decarboxylase, EC 4.1.1.65
   Diisopentadecanoylphosphatidylserine + 2 H+ → Diisopentadecanoylphosphatidylethanolamine + CO2  (cytosol)
   Genes: UYI75668.1

77. isoheptadecanoyl-CDPdiacylglycerol-serine O-phosphatidyltransferase, EC 2.7.8.8
   CDP-1,2-diisoheptadecanoylglycerol + L-Serine → Diisoheptadecanoylphosphatidylserine + CMP + 2 H+  (cytosol)
   Genes: UYI75667.1

78. isoheptadecanoyl-phosphatidylserine decarboxylase, EC 4.1.1.65
   2 H+ + Diisoheptadecanoylphosphatidylserine → Diisoheptadecanoylphosphatidylethanolamine + CO2  (cytosol)
   Genes: UYI75668.1

79. Phosphatidylserine syntase (n-C18:1), EC 2.7.8.8
   L-Serine + CDP-1,2-dioctadec-11-enoylglycerol → phosphatidylserine dioctadec-11-enoyl + CMP + 2 H+  (cytosol)
   Genes: UYI75667.1

80. Phosphatidylserine decarboxylase (n-C18:1), EC 4.1.1.65
   2 H+ + phosphatidylserine dioctadec-11-enoyl → phosphatidylethanolamine dioctadec-11-enoyl + CO2  (cytosol)
   Genes: UYI75668.1

81. Phosphatidylserine syntase (n-C16:0), EC 2.7.8.8
   L-Serine + CDP-1,2-dihexadecanoylglycerol → CMP + 2 H+ + phosphatidylserine dihexadecanoyl  (cytosol)
   Genes: UYI75667.1

82. Phosphatidylserine decarboxylase (n-C16:0), EC 4.1.1.65
   phosphatidylserine dihexadecanoyl + 2 H+ → phosphatidylethanolamine dihexadecanoyl + CO2  (cytosol)
   Genes: UYI75668.1

83. glycerol-3-phosphate acyltransferase (C16:0), EC 2.3.1.15
   Palmitoyl-ACP + 2 H+ + Glycerol-3-phosphate → 1-hexadecanoyl-sn-glycerol 3-phosphate + ACP  (cytosol)
   Genes: UYI74585.1 or UYI73932.1 or UYI73040.1 or UYI73927.1

84. Phosphatidylglycerol synthase (n-C18:0), EC 2.7.8.5
   Glycerol-3-phosphate + CDP-1,2-dioctadecanoylglycerol → CMP + Phosphatidylglycerophosphate dioctadecanoyl  (cytosol)

85. phosphatidylglycerol phosphate phosphatase (n-C18:0), EC 3.1.3.27
   Phosphatidylglycerophosphate dioctadecanoyl + H2O → Phosphatidylglycerol dioctadecanoyl + Phosphate + H+  (cytosol)
   Genes: UYI76361.1

86. stearoyl-cardiolipin synthase
   2 Phosphatidylglycerol dioctadecanoyl → Glycerol + Stearoylcardiolipin (B. subtilis)  (cytosol)

87. NADH dehydrogenase (menaquinone-8 & 0 protons), EC 1.6.5.3
   Menaquinone 8 + NADH + H+ → Menaquinol 8 + NAD  (cytosol)
   Genes: UYI75468.1 or UYI76349.1

88. 7-methyl-3-hydroxy-octanoyl-ACP hydro-lyase, EC 4.2.1.0
   7-methyl-3-hydroxy-octanoyl-ACP ⇌ H2O + 7-methyl-trans-oct-2-enoyl-ACP  (cytosol)
   Genes: UYI73685.1

89. 7-methyl-trans-oct-2-enoyl-ACP:NAD+ oxidoreductase (A-specific), EC 1.3.1.0
   NADH + 7-methyl-trans-oct-2-enoyl-ACP + H+ → NAD + 7-methyl-octanoyl-ACP  (cytosol)
   Genes: UYI73697.1

90. 12-methyl-trans-tetra-dec-2-enoyl-ACP:NAD+ oxidoreductase (A-specific), EC 1.3.1.0
   12-methyl-trans-tetra-dec-2-enoyl-ACP + NADH + H+ → 12-methyl-tetra-decanoyl-ACP + NAD  (cytosol)
   Genes: UYI73697.1

91. Spermidine acetyltransferase (N8), EC 2.3.1.57
   Acetyl-CoA + Spermidine → N8-Acetylspermidine + CoA + H+  (cytosol)
   Genes: UYI72622.1

92. ATP:L-selenomethione S-adenosyltransferase, EC 2.5.1.6
   Selenomethionine + H2O + ATP → Se-Adenosylselenomethionine + Phosphate + PPi + H+  (cytosol)
   Genes: UYI74784.1

93. NAD kinase (dTTP), EC 2.7.1.23
   TTP + NAD → dTDP + NADP + H+  (cytosol)
   Genes: UYI73975.1

94. methionyl aminopeptidase
   gly-pro-L + H2O → Glycine + L-Proline  (cytosol)
   Genes: UYI77023.1 or UYI77023.1 or UYI75356.1 or UYI76861.1

95. phosphatidylglycerol phosphate phosphatase (n-C16:1), EC 3.1.3.27
   Phosphatidylglycerophosphate dihexadec-9-enoyl + H2O → Phosphatidylglycerol dihexadec-9-enoyl + Phosphate + H+  (cytosol)
   Genes: UYI76361.1

96. FACOAL150(anteiso), EC 6.2.1.3
   fa4 + ATP + CoA → fa4coa + PPi + AMP  (cytosol)
   Genes: UYI72798.1 or UYI75768.1 or UYI74427.1 or UYI75256.1 or UYI76900.1

97. isotetradecanoyl-phosphatidate cytidylyltransferase, EC 2.7.7.41
   1,2-diisotetradecanoyl-sn-glycerol 3-phosphate + CTP → PPi + H+ + CDP-1,2-diisotetradecanoylglycerol  (cytosol)
   Genes: UYI73838.1 or UYI73483.1

98. N-Acetyl-D-glucosamine(anhydrous)N-Acetylmuramyl-tetrapeptide beta -1,4-N-acetylglucosaminidase
   N-Acetyl-D-glucosamine(anhydrous)N-Acetylmuramyl-tetrapeptide + H2O ⇌ N-Acetyl-D-glucosamine + 1,6-anhydrous-N-Acetylmuramyl-tetrapeptide  (cytosol)
   Genes: UYI74708.1 or UYI75520.1 or UYI76001.1

99. anhydrous-N-Acetylmuramyl-tetrapeptide amidase
   H2O + 1,6-anhydrous-N-Acetylmuramyl-tetrapeptide ⇌ L-alanine-D-glutamate-meso-2,6-diaminoheptanedioate-D-alanine + 1,6-anhydrous-N-Acetylmuramate  (cytosol)
   Genes: UYI75780.1 or UYI73464.1

100. N-Acetyl-D-glucosamine(anhydrous)N-Acetylmuramyl-tetrapeptide amidase
   H2O + N-Acetyl-D-glucosamine(anhydrous)N-Acetylmuramyl-tetrapeptide ⇌ L-alanine-D-glutamate-meso-2,6-diaminoheptanedioate-D-alanine + N-Acetyl-D-glucosamine(anhydrous)N-Acetylmuramic acid  (cytosol)
   Genes: UYI75780.1 or UYI73464.1

101. N-Acetyl-D-glucosamine(anhydrous)N-Acetylmuramyl-tripeptide amidase
   N-Acetyl-D-glucosamine(anhydrous)N-Acetylmuramyl-tripeptide + H2O ⇌ L-alanine-D-glutamate-meso-2,6-diaminoheptanedioate + N-Acetyl-D-glucosamine(anhydrous)N-Acetylmuramic acid  (cytosol)
   Genes: UYI75780.1 or UYI73464.1

102. anhydrous-N-Acetylmuramyl-tripeptide amidase
   1,6-anhydrous-N-Acetylmuramyl-tripeptide + H2O ⇌ 1,6-anhydrous-N-Acetylmuramate + L-alanine-D-glutamate-meso-2,6-diaminoheptanedioate  (cytosol)
   Genes: UYI75780.1 or UYI73464.1

103. 8-methyl-trans-dec-2-enoyl-ACP:NAD+ oxidoreductase (A-specific), EC 1.3.1.0
   8-methyl-trans-dec-2-enoyl-ACP + NADH + H+ → 8-methyl-decanoyl-ACP + NAD  (cytosol)
   Genes: UYI73697.1

104. 14-methyl-trans-pentadec-2-enoyl-ACP:NAD+ oxidoreductase (A-specific), EC 1.3.1.0
   14-methyl-trans-pentadec-2-enoyl-ACP + NADH + H+ → 14-methyl-pentadecanoyl-ACP + NAD  (cytosol)
   Genes: UYI73697.1

105. 13-methyl-trans-tetra-dec-2-enoyl-ACP:NAD+ oxidoreductase (A-specific), EC 1.3.1.0
   13-methyl-trans-tetra-dec-2-enoyl-ACP + NADH + H+ → 13-methyl-tetra-decanoyl-ACP + NAD  (cytosol)
   Genes: UYI73697.1

106. Undecaprenyl-diphospho-N-acetylmuramoyl-(N-acetylglucosamine)-, EC 6.3.1.2
   Undecaprenyl-diphospho-N-acetylmuramoyl-(N-acetylglucosamine)-L-alanyl-D-glutamyl-L-lysyl-D-alanyl-D-alanine + ATP + NH3 → Undecaprenyl-diphospho-N-acetylmuramoyl-(N-acetylglucosamine)-L-alanyl-D-glutaminyl-L-lysyl-D-alanyl-D-alanine + ADP + Phosphate + H+  (cytosol)
   Genes: UYI77004.1

107. myo-Inositol-1-phosphate synthase
   Inositol 1-phosphate ⇌ D-glucose-6-phosphate  (cytosol)
   Genes: UYI76360.1

108. 10-methyl-trans-undec-2-enoyl-ACP:NAD+ oxidoreductase (A-specific), EC 1.3.1.0
   10-methyl-trans-undec-2-enoyl-ACP + NADH + H+ → 10-methyl-undecanoyl-ACP + NAD  (cytosol)
   Genes: UYI73697.1